Valine, leucine and isoleucine degradation in an organism or community that the file does not name
Subsystem of SRR9206106.asm1 (Gibbons-Lab/2021_microbiome_course_data), a genome-scale metabolic model of an organism or community that the file does not name. It holds 10 reactions and 10 genes.
The model file names no subsystems; reactions are grouped by the subsystem or pathway that their identifiers have in BiGG, VMH, KEGG or MetaCyc, so a group may be only a fragment of its pathway.

reaction | equation | compartment | EC | gene rule | PMID
ECOAH9ir: 2 Methylprop 2 enoyl CoA  2 Methylbut 2 enoyl CoA | Trans-2-Methylbut-2-enoyl-CoA + H2O -> (S)-3-Hydroxy-2-methylbutyryl-CoA | cytosol | 4.2.1.17 | k141_92_87 | -
HACD9: 3 hydroxyacyl CoA dehydrogenase  2 Methylacetoacetyl CoA | (S)-3-Hydroxy-2-methylbutyryl-CoA + NAD+ <-> 2-Methyl-3-acetoacetyl-CoA + H+ + NADH | cytosol | 1.1.1.178, 1.1.1.35 | k141_68_13 | -
MACCOAT: 2-Methylacetyl-CoA thiolase | 2-Methyl-3-acetoacetyl-CoA + CoA -> Acetyl-CoA + Propanoyl-CoA | cytosol | 2.3.1.16, 2.3.1.9 | - | -
MCCC: Methylcrotonoyl-CoA carboxylase | 3-Methylbut-2-enoyl-CoA + ATP + Bicarbonate -> 3-Methylglutaconyl-CoA + ADP + H+ + Phosphate | cytosol | 6.4.1.4 | (k141_85_311 and k141_85_313) or (k141_85_311 and k141_97_297) | -
MGCH: Methylglutaconyl-CoA hydratase | 3-Methylglutaconyl-CoA + H2O <-> Hydroxymethylglutaryl CoA | cytosol | 4.2.1.18 | - | -
OIVD1r: 2-oxoisovalerate dehydrogenase (acylating; 4-methyl-2-oxopentaoate) | 4-Methyl-2-oxopentanoate + CoA + NAD+ <-> CO2 + Isovaleryl-CoA + NADH | cytosol | 1.2.1.25 | (k141_106_90 and k141_106_91) or (k141_106_90 and k141_44_64) or (k141_106_90 and k141_92_209) or (k141_106_88 and k141_106_90 and k141_106_91) or (k141_106_90 and k141_106_91 and k141_44_64) or (k141_106_90 and k141_106_91 and k141_92_209) | -
OIVD2: 2-oxoisovalerate dehydrogenase (acylating; 3-methyl-2-oxobutanoate) | 3-Methyl-2-oxobutanoate + CoA + NAD+ -> CO2 + Isobutyryl-CoA + NADH | cytosol | 1.2.1.25 | (k141_106_90 and k141_106_91) or (k141_106_90 and k141_44_64) or (k141_106_90 and k141_92_209) or (k141_106_88 and k141_106_90 and k141_106_91) or (k141_106_90 and k141_106_91 and k141_44_64) or (k141_106_90 and k141_106_91 and k141_92_209) | -
FADE233: R02661 | FAD + Isobutyryl-CoA <-> 2-Methylprop-2-enoyl-CoA + FADH2 | cytosol | - | - | -
ECOAH12: 3-hydroxyacyl-CoA dehydratase (3-hydroxyisobutyryl-CoA) (mitochondria) | 2-Methylprop-2-enoyl-CoA + H2O -> (S)-3-Hydroxyisobutyryl-CoA | cytosol | 4.2.1.17 | k141_92_87 | -
OIVD3: 2-oxoisovalerate dehydrogenase (acylating; 3-methyl-2-oxopentanoate) | (S)-3-Methyl-2-oxopentanoate + CoA + NAD+ -> 2-Methylbutanoyl-CoA + CO2 + NADH | cytosol | 1.2.1.25 | (k141_106_90 and k141_106_91) or (k141_106_90 and k141_44_64) or (k141_106_90 and k141_92_209) or (k141_106_88 and k141_106_90 and k141_106_91) or (k141_106_90 and k141_106_91 and k141_44_64) or (k141_106_90 and k141_106_91 and k141_92_209) | -